One subsystem of 1431450.3 (emmamglass/PATHGENN), a genome-scale metabolic model of Helicobacter pylori PMSS1: 4 reactions and 7 genes.
The model file names no subsystems; reactions are grouped by the subsystem or pathway that their identifiers have in BiGG, VMH, KEGG or MetaCyc, so a group may be only a fragment of its pathway.
Identifiers like hen:HPSNT_06205 are KEGG genes, often of other species, which seem to stand in for this genome's matching genes.

reaction | equation | compartment | EC | gene rule | PMID
ATP:carbamate phosphotransferase | Carbamate + ATP <-> ADP + Carbamoylphosphate | cytosol | 2.7.2.2 | haxi:HAALTHF_04080n or hen:HPSNT_06205 or hpb:HELPY_0903 | -
ethylnitronate:oxygen 2-oxidoreductase (nitrite-forming) | Ethylnitronate + FMNH2 + O2 + H+ <-> H2O + FMN + Acetaldehyde + Nitrite | cytosol | 1.13.12.16 | hpp:HPP12_0782 | -
ammonium-hydroxide:NADP+ oxidoreductase | Nitrite + 3 NADH + 4 H+ -> NH4OH + H2O + 3 NAD | cytosol | 1.7.1.4 | pca:Pcar_2879 | -
reduced ferredoxin:dinitrogen oxidoreductase (ATP-hydrolysing) | N2 + 16 H2O + 16 ATP + 8 Reducedferredoxin <-> 16 ADP + 16 Phosphate + 2 NH3 + 6 H+ + 8 Oxidizedferredoxin + H2 | cytosol | 1.18.6.1 | mvu:Metvu_0884 or cfm:BJL90_12460 | -

Subsystem: Nitrogen metabolism